Cobalamin transport and metabolism - Bacillus anthracis A0248
KEGG pathway bai04980
Organism: Bacillus anthracis A0248 (Prokaryotes > Bacteria > Bacilli > Bacillus)
The steps and any description are KEGG's general ones. This genome's genes are matched to them by orthology.
Class: Organismal Systems > Digestive system

[Interactions and regulation (reference wiring, genes placed by orthology)]
- BAA_1567 [MMAB] activates Cob(II)alamin by binding.

[Genes]
- BAA_1567: putative ATP:cob(I)alamin adenosyltransferase [K00798; EC 2.5.1.17]
- metH (BAA_4495): 5-methyltetrahydrofolate--homocysteine methyltransferase [K00548; EC 2.1.1.13]
